Pathway: Biosynthesis of cofactors - Leptotrichia alba
KEGG pathway lala01240
Organism: Leptotrichia alba (Prokaryotes > Bacteria > Fusobacteriota > Leptotrichia)
Derived from the reference map by orthology, which does not show that the pathway is active here.
Only part of this genome's gene assignments is listed here.
Class: Pathway map

## C1-unit interconversion, prokaryotes (module M00140, complete in this genome)
Step 1: Tetrahydrofolate => 5,10-Methylenetetrahydrofolate. 5,10-Methylenetetrahydrofolate + Glycine + H2O <=> Tetrahydrofolate + L-Serine (R00945, EC 2.1.2.1). Catalysed by glycine hydroxymethyltransferase: glyA (AB8B28_07585).
Step 2: 5,10-Methylenetetrahydrofolate <=> 5,10-Methenyltetrahydrofolate. 5,10-Methylenetetrahydrofolate + NADP+ <=> 5,10-Methenyltetrahydrofolate + NADPH (R01220, EC 1.5.1.5). Catalysed by methylenetetrahydrofolate dehydrogenase (NADP+) / methenyltetrahydrofolate cyclohydrolase: folD (AB8B28_10810).
Step 3: 5,10-Methenyltetrahydrofolate <=> 10-Formyltetrahydrofolate. 5,10-Methenyltetrahydrofolate + H2O <=> 10-Formyltetrahydrofolate + H+ (R01655, EC 3.5.4.9). Catalysed by methylenetetrahydrofolate dehydrogenase (NADP+) / methenyltetrahydrofolate cyclohydrolase: folD.
Step 4: 10-Formyltetrahydrofolate => Tetrahydrofolate. Tetrahydrofolate + Formate + ATP <=> ADP + Orthophosphate + 10-Formyltetrahydrofolate (R00943, EC 6.3.4.3). Catalysed by formate--tetrahydrofolate ligase: AB8B28_09295.

## Cobalamin biosynthesis, anaerobic, uroporphyrinogen III => sirohydrochlorin => cobyrinate a,c-diamide (module M00924, partly present)
Step 1: Uroporphyrinogen III => Precorrin 2. 2 S-Adenosyl-L-methionine + Uroporphyrinogen III <=> 2 S-Adenosyl-L-homocysteine + Precorrin 2 (R03194, EC 2.1.1.107). Catalysed by uroporphyrinogen III methyltransferase / synthase: cobA (AB8B28_00155).
Step 2: Precorrin 2 => Sirohydrochlorin. Reaction R03947.
Step 3: Sirohydrochlorin => Cobalt-sirohydrochlorin. Reaction R05807.
Step 4: Cobalt-sirohydrochlorin => Cobalt-factor III. Cobalt-sirohydrochlorin + S-Adenosyl-L-methionine <=> Cobalt-factor III + S-Adenosyl-L-homocysteine (R05808, EC 2.1.1.151). Catalysed by precorrin-2/cobalt-factor-2 C20-methyltransferase: cobI (AB8B28_00400).
Step 5: Cobalt-factor III => Cobalt-precorrin 4. S-Adenosyl-L-methionine + Cobalt-factor III + Reduced acceptor <=> S-Adenosyl-L-homocysteine + Cobalt-precorrin 4 + Acceptor (R11580, EC 2.1.1.272). Catalysed by precorrin-3B C17-methyltransferase / cobalt-factor III methyltransferase: cobJ (AB8B28_09655).
Step 6: Cobalt-precorrin 4 => Cobalt-precorrin 5A. Cobalt-precorrin 4 + S-Adenosyl-L-methionine <=> Cobalt-precorrin 5A + S-Adenosyl-L-homocysteine (R05810, EC 2.1.1.271). Catalysed by precorrin-4/cobalt-precorrin-4 C11-methyltransferase: cobM (AB8B28_00430).
Step 7: Cobalt-precorrin 5A => Cobalt-precorrin 5B. Cobalt-precorrin 5A + H2O <=> Cobalt-precorrin 5B + Acetaldehyde (R07772, EC 3.7.1.12). Catalysed by cobalt-precorrin 5A hydrolase: cbiG (AB8B28_09680).
Step 8: Cobalt-precorrin 5B => Cobalt-precorrin 6. Cobalt-precorrin 5B + S-Adenosyl-L-methionine <=> Cobalt-precorrin 6 + S-Adenosyl-L-homocysteine (R07773, EC 2.1.1.195). Catalysed by cobalt-precorrin-5B (C1)-methyltransferase: cbiD (AB8B28_00380).
Step 9: Cobalt-precorrin 6 => Cobalt-dihydro-precorrin 6. Cobalt-precorrin 6 + NADH + H+ <=> Cobalt-dihydro-precorrin 6 + NAD+ (R05812, EC 1.3.1.106). Catalysed by precorrin-6A/cobalt-precorrin-6A reductase: cobK (AB8B28_10625).
Step 10: Cobalt-dihydro-precorrin 6 => Cobalt-precorrin 7. Reaction R07774.
Step 11: Cobalt-precorrin 7 => Cobalt-precorrin 8. Cobalt-precorrin 7 + S-Adenosyl-L-methionine <=> Cobalt-precorrin 8 + S-Adenosyl-L-homocysteine (R07775, EC 2.1.1.289). Catalysed by cobalt-precorrin-7 (C5)-methyltransferase: cbiE (AB8B28_09255).
Step 12: Cobalt-precorrin 8 <=> Cobyrinate (R05814, EC 5.4.99.60). Catalysed by precorrin-8X/cobalt-precorrin-8 methylmutase: AB8B28_00375.
Step 13: Cobyrinate => Cob(II)yrinate a,c diamide. Reaction R05815.

## Pimeloyl-ACP biosynthesis, BioC-BioH pathway, malonyl-ACP => pimeloyl-ACP (module M00572, partly present)
Step 1: Malonyl-[acyl-carrier protein] => Malonyl-[acp] methyl ester. Reaction R09543.
Step 2: Malonyl-[acp] methyl ester => 3-Ketoglutaryl-[acp] methyl ester. Malonyl-[acp] methyl ester + Malonyl-[acyl-carrier protein] <=> 3-Ketoglutaryl-[acp] methyl ester + CO2 + Acyl-carrier protein (R10115, EC 2.3.1.179). Catalysed by 3-oxoacyl-[acyl-carrier-protein] synthase II: fabF (AB8B28_04905).
Step 3: 3-Ketoglutaryl-[acp] methyl ester => 3-Hydroxyglutaryl-[acp] methyl ester. 3-Ketoglutaryl-[acp] methyl ester + NADPH + H+ <=> 3-Hydroxyglutaryl-[acp] methyl ester + NADP+ (R10116, EC 1.1.1.100). Catalysed by 3-oxoacyl-[acyl-carrier protein] reductase: fabG (AB8B28_03845), fabG (AB8B28_10195).
Step 4: 3-Hydroxyglutaryl-[acp] methyl ester => Enoylglutaryl-[acp] methyl ester. 3-Hydroxyglutaryl-[acp] methyl ester <=> Enoylglutaryl-[acp] methyl ester + H2O (R10117, EC 4.2.1.59). Catalysed by 3-hydroxyacyl-[acyl-carrier-protein] dehydratase: fabZ (AB8B28_05620).
Step 5: Enoylglutaryl-[acp] methyl ester => Glutaryl-[acp] methyl ester. Reaction R10118.
Step 6: Glutaryl-[acp] methyl ester => 3-Ketopimeloyl-[acp] methyl ester. Glutaryl-[acp] methyl ester + Malonyl-[acyl-carrier protein] <=> 3-Ketopimeloyl-[acp] methyl ester + CO2 + Acyl-carrier protein (R10119, EC 2.3.1.179). Catalysed by 3-oxoacyl-[acyl-carrier-protein] synthase II: fabF.
Step 7: 3-Ketopimeloyl-[acp] methyl ester => 3-Hydroxypimeloyl-[acp] methyl ester. 3-Ketopimeloyl-[acp] methyl ester + NADPH + H+ <=> 3-Hydroxypimeloyl-[acp] methyl ester + NADP+ (R10120, EC 1.1.1.100). Catalysed by 3-oxoacyl-[acyl-carrier protein] reductase: fabG.
Step 8: 3-Hydroxypimeloyl-[acp] methyl ester => Enoylpimeloyl-[acp] methyl ester. 3-Hydroxypimeloyl-[acp] methyl ester <=> Enoylpimeloyl-[acp] methyl ester + H2O (R10121, EC 4.2.1.59). Catalysed by 3-hydroxyacyl-[acyl-carrier-protein] dehydratase: fabZ.
Step 9: Enoylpimeloyl-[acp] methyl ester => Pimeloyl-[acyl-carrier protein] methyl ester. Reaction R10122.
Step 10: Pimeloyl-[acyl-carrier protein] methyl ester => Pimeloyl-[acyl-carrier protein]. Reaction R09725.

## Cobalamin biosynthesis, aerobic, uroporphyrinogen III => precorrin 2 => cobyrinate a,c-diamide (module M00925, partly present)
Step 1: Uroporphyrinogen III => Precorrin 2. Reaction R03194 (cobA), as in step 1 of module M00924.
Step 2: Precorrin 2 => Precorrin 3A. S-Adenosyl-L-methionine + Precorrin 2 <=> S-Adenosyl-L-homocysteine + Precorrin 3A + H+ (R03948, EC 2.1.1.130). Catalysed by precorrin-2/cobalt-factor-2 C20-methyltransferase: cobI.
Step 3: Precorrin 3A => Precorrin 3B. Reaction R05217.
Step 4: Precorrin 3B => Precorrin 4. S-Adenosyl-L-methionine + Precorrin 3B <=> S-Adenosyl-L-homocysteine + Precorrin 4 (R05180, EC 2.1.1.131). Catalysed by precorrin-3B C17-methyltransferase / cobalt-factor III methyltransferase: cobJ.
Step 5: Precorrin 4 => Precorrin 5. S-Adenosyl-L-methionine + Precorrin 4 <=> S-Adenosyl-L-homocysteine + Precorrin 5 (R05181, EC 2.1.1.133). Catalysed by precorrin-4/cobalt-precorrin-4 C11-methyltransferase: cobM.
Step 6: Precorrin 5 => Precorrin 6X. Reaction R05219.
Step 7: Precorrin 6X => Precorrin 6Y. Precorrin 6Y + NADP+ <=> Precorrin 6X + NADPH + H+ (R05150, EC 1.3.1.54). Catalysed by precorrin-6A/cobalt-precorrin-6A reductase: cobK.
Step 8: Precorrin 6Y => Precorrin 8X. Reaction R05149.
Step 9: Precorrin 8X <=> Hydrogenobyrinate (R05177, EC 5.4.99.61). Catalysed by precorrin-8X/cobalt-precorrin-8 methylmutase: AB8B28_00375.
Step 10: Hydrogenobyrinate => Hydrogenobyrinate a,c diamide. Reaction R05224.
Step 11: Hydrogenobyrinate a,c diamide => Cob(II)yrinate a,c diamide. Reaction R05227.

## Heme biosynthesis, plants and bacteria, glutamate => heme (module M00121, partly present)
Step 1: L-Glutamate => L-Glutamyl-tRNA(Glu). tRNA(Glu) + L-Glutamate + ATP <=> L-Glutamyl-tRNA(Glu) + Diphosphate + AMP (R05578, EC 6.1.1.17). Catalysed by glutamyl-tRNA synthetase: gltX (AB8B28_05595).
Step 2: L-Glutamyl-tRNA(Glu) => (S)-4-Amino-5-oxopentanoate. L-Glutamyl-tRNA(Glu) + NADPH + H+ <=> (S)-4-Amino-5-oxopentanoate + tRNA(Glu) + NADP+ (R04109, EC 1.2.1.70). Catalysed by glutamyl-tRNA reductase: hemA (AB8B28_00145).
Step 3: (S)-4-Amino-5-oxopentanoate => 5-Aminolevulinate. 5-Aminolevulinate <=> (S)-4-Amino-5-oxopentanoate (R02272, EC 5.4.3.8). Catalysed by glutamate-1-semialdehyde 2,1-aminomutase: hemL (AB8B28_03305).
Step 4: 5-Aminolevulinate => Porphobilinogen. 2 5-Aminolevulinate <=> Porphobilinogen + 2 H2O (R00036, EC 4.2.1.24). Catalysed by porphobilinogen synthase: hemB (AB8B28_10155).
Step 5: Porphobilinogen => Hydroxymethylbilane. Reaction R00084.
Step 6: Hydroxymethylbilane => Uroporphyrinogen III. Hydroxymethylbilane <=> Uroporphyrinogen III + H2O (R03165, EC 4.2.1.75). Catalysed by uroporphyrinogen III methyltransferase / synthase: cobA.
Step 7: Uroporphyrinogen III => Coproporphyrinogen III. Reaction R03197.
Step 8: Coproporphyrinogen III => Protoporphyrinogen IX. Reaction R03220 or R06895.
Step 9: Protoporphyrinogen IX => Protoporphyrin. Reaction R03222 or R09489 or R12605.
Step 10: Protoporphyrin => Heme. Reaction R00310.

## NAD biosynthesis, aspartate => quinolinate => NAD (module M00115, partly present)
Step 1: L-Aspartate => Iminoaspartate. Reaction R00481 or R07410 or R07407.
Step 2: Iminoaspartate => Quinolinate. Quinolinate + 2 H2O + Orthophosphate <=> Iminoaspartate + Glycerone phosphate (R04292, EC 2.5.1.72). Catalysed by quinolinate synthase: nadA (AB8B28_01780).
Step 3: Quinolinate => Nicotinate D-ribonucleotide. Nicotinate D-ribonucleotide + Diphosphate + CO2 <=> Quinolinate + 5-Phospho-alpha-D-ribose 1-diphosphate (R03348, EC 2.4.2.19). Catalysed by nicotinate-nucleotide pyrophosphorylase (carboxylating): nadC (AB8B28_01790).
Step 4: Nicotinate D-ribonucleotide => Deamino-NAD+. Reaction R03005.
Step 5: Deamino-NAD+ => NAD+. ATP + Deamino-NAD+ + Ammonia <=> AMP + Diphosphate + NAD+ (R00189, EC 6.3.1.5). Catalysed by NAD+ synthase: nadE (AB8B28_03765).

## Further reactions
2,5-Diamino-6-(5-phospho-D-ribosylamino)pyrimidin-4(3H)-one => 5-Amino-6-(5'-phosphoribosylamino)uracil. 2,5-Diamino-6-(5-phospho-D-ribosylamino)pyrimidin-4(3H)-one + H2O <=> 5-Amino-6-(5'-phosphoribosylamino)uracil + Ammonia (R03459, EC 3.5.4.26). Catalysed by diaminohydroxyphosphoribosylaminopyrimidine deaminase / 5-amino-6-(5-phosphoribosylamino)uracil reductase: ribD (AB8B28_04620).
5-Amino-6-(5'-phosphoribosylamino)uracil => 5-Amino-6-(5'-phospho-D-ribitylamino)uracil. 5-Amino-6-(5'-phospho-D-ribitylamino)uracil + NADP+ <=> 5-Amino-6-(5'-phosphoribosylamino)uracil + NADPH + H+ (R03458, EC 1.1.1.193). Catalysed by diaminohydroxyphosphoribosylaminopyrimidine deaminase / 5-amino-6-(5-phosphoribosylamino)uracil reductase: ribD.
5-Amino-6-(1-D-ribitylamino)uracil + L-3,4-Dihydroxybutan-2-one 4-phosphate => 6,7-Dimethyl-8-(D-ribityl)lumazine. 5-Amino-6-(1-D-ribitylamino)uracil + L-3,4-Dihydroxybutan-2-one 4-phosphate <=> 6,7-Dimethyl-8-(D-ribityl)lumazine + 2 H2O + Orthophosphate (R04457, EC 2.5.1.78). Catalysed by 6,7-dimethyl-8-ribityllumazine synthase: ribE (AB8B28_04615).
Adenylyl-[sulfur-carrier protein] => Thiocarboxy-[sulfur-carrier protein]. [Enzyme]-S-sulfanylcysteine + Adenylyl-[sulfur-carrier protein] + Reduced acceptor <=> AMP + Thiocarboxy-[sulfur-carrier protein] + [Enzyme]-cysteine + Acceptor (R07461, EC 2.8.1.4). Catalysed by tRNA uracil 4-sulfurtransferase: thiI (AB8B28_09165).
4-Amino-2-methyl-5-(phosphooxymethyl)pyrimidine => 4-Amino-5-hydroxymethyl-2-methylpyrimidine diphosphate. ATP + 4-Amino-2-methyl-5-(phosphooxymethyl)pyrimidine <=> ADP + 4-Amino-5-hydroxymethyl-2-methylpyrimidine diphosphate (R04509, EC 2.7.4.7). Catalysed by hydroxymethylpyrimidine/phosphomethylpyrimidine kinase: thiD (AB8B28_08705).
4-Amino-5-hydroxymethyl-2-methylpyrimidine diphosphate + 2-(2-Carboxy-4-methylthiazol-5-yl)ethyl phosphate => Thiamin monophosphate. 4-Amino-5-hydroxymethyl-2-methylpyrimidine diphosphate + 2-(2-Carboxy-4-methylthiazol-5-yl)ethyl phosphate <=> Thiamin monophosphate + Diphosphate + CO2 (R10712, EC 2.5.1.3). Catalysed by thiamine-phosphate pyrophosphorylase: thiE (AB8B28_08700).
Adenosyl cobyrinate hexaamide => Adenosyl cobinamide. ATP + Adenosyl cobyrinate hexaamide + (R)-1-Aminopropan-2-ol <=> ADP + Orthophosphate + Adenosyl cobinamide (R07302, EC 6.3.1.10). Catalysed by adenosylcobinamide-phosphate synthase: cbiB (AB8B28_00130).
Adenosyl cobinamide => Adenosyl cobinamide phosphate. Adenosyl cobinamide + ATP <=> Adenosyl cobinamide phosphate + ADP (R05221, EC 2.7.1.156). Catalysed by adenosylcobinamide kinase / adenosylcobinamide-phosphate guanylyltransferase: cobU (AB8B28_09505).
Adenosyl cobinamide => Adenosyl cobinamide phosphate. Adenosyl cobinamide + GTP <=> Adenosyl cobinamide phosphate + GDP (R06558, EC 2.7.1.156). Catalysed by adenosylcobinamide kinase / adenosylcobinamide-phosphate guanylyltransferase: cobU.
Adenosyl cobyrinate hexaamide => Adenosyl cobinamide phosphate. Adenosyl cobyrinate hexaamide + D-1-Aminopropan-2-ol O-phosphate + ATP <=> Adenosyl cobinamide phosphate + ADP + Orthophosphate (R06529, EC 6.3.1.10). Catalysed by adenosylcobinamide-phosphate synthase: cbiB.
Adenosyl cobinamide phosphate => Adenosine-GDP-cobinamide. Adenosyl cobinamide phosphate + GTP <=> Adenosine-GDP-cobinamide + Diphosphate (R05222, EC 2.7.7.62). Catalysed by adenosylcobinamide kinase / adenosylcobinamide-phosphate guanylyltransferase: cobU.
Adenosine-GDP-cobinamide + alpha-Ribazole => Cobamide coenzyme. Cobamide coenzyme + GMP <=> Adenosine-GDP-cobinamide + alpha-Ribazole (R05223, EC 2.7.8.26). Catalysed by adenosylcobinamide-GDP ribazoletransferase: cobS (AB8B28_00300).
7,8-Dihydroneopterin => 6-(Hydroxymethyl)-7,8-dihydropterin. 7,8-Dihydroneopterin <=> Glycolaldehyde + 6-(Hydroxymethyl)-7,8-dihydropterin (R03504, EC 4.1.2.25). Catalysed by 7,8-dihydroneopterin aldolase/epimerase/oxygenase: folB (AB8B28_05680).
6-(Hydroxymethyl)-7,8-dihydropterin => Dihydropteroate. 6-(Hydroxymethyl)-7,8-dihydropterin + 4-Aminobenzoate <=> Dihydropteroate + H2O (R03066, EC 2.5.1.15). Catalysed by dihydropteroate synthase: folP (AB8B28_05720).
6-Hydroxymethyl-7,8-dihydropterin diphosphate => Dihydropteroate. 6-Hydroxymethyl-7,8-dihydropterin diphosphate + 4-Aminobenzoate <=> Diphosphate + Dihydropteroate (R03067, EC 2.5.1.15). Catalysed by dihydropteroate synthase: folP.
Dihydropteroate => Dihydrofolate. ATP + Dihydropteroate + L-Glutamate <=> ADP + Orthophosphate + Dihydrofolate (R02237, EC 6.3.2.12, 6.3.2.17). Catalysed by dihydrofolate synthase / folylpolyglutamate synthase: AB8B28_05715.
D-Glucose 1-phosphate => UDP-glucose. UTP + D-Glucose 1-phosphate <=> Diphosphate + UDP-glucose (R00289, EC 2.7.7.9). Catalysed by UTP--glucose-1-phosphate uridylyltransferase: galU (AB8B28_06080).
Pantetheine 4'-phosphate => Dephospho-CoA. ATP + Pantetheine 4'-phosphate <=> Diphosphate + Dephospho-CoA (R03035, EC 2.7.7.3). Catalysed by pantetheine-phosphate adenylyltransferase: coaD (AB8B28_04915).
L-Glutamine => Carbamoyl phosphate. 2 ATP + L-Glutamine + HCO3- + H2O <=> 2 ADP + Orthophosphate + L-Glutamate + Carbamoyl phosphate (R00575, EC 6.3.5.5). Catalysed by carbamoyl-phosphate synthase large subunit: carB (AB8B28_05030); carbamoyl-phosphate synthase small subunit: carA (AB8B28_05035).
Carbamoyl phosphate => N-Carbamoyl-L-aspartate. Carbamoyl phosphate + L-Aspartate <=> Orthophosphate + N-Carbamoyl-L-aspartate (R01397, EC 2.1.3.2). Catalysed by aspartate carbamoyltransferase catalytic subunit: pyrB (AB8B28_08080); aspartate carbamoyltransferase regulatory subunit: pyrI (AB8B28_08075).
Orotate + 5-Phospho-alpha-D-ribose 1-diphosphate => Orotidine 5'-phosphate. Orotidine 5'-phosphate + Diphosphate <=> Orotate + 5-Phospho-alpha-D-ribose 1-diphosphate (R01870, EC 2.4.2.10). Catalysed by orotate phosphoribosyltransferase: pyrE (AB8B28_08055).
Orotidine 5'-phosphate => UMP. Orotidine 5'-phosphate <=> UMP + CO2 (R00965, EC 4.1.1.23). Catalysed by orotidine-5'-phosphate decarboxylase: pyrF (AB8B28_08065).
Dethiobiotin => Biotin. Dethiobiotin + Sulfur donor + 2 S-Adenosyl-L-methionine + 2 e- + 2 H+ <=> Biotin + 2 L-Methionine + 2 5'-Deoxyadenosine (R01078, EC 2.8.1.6). Catalysed by biotin synthase: bioB (AB8B28_05185).
Dephospho-CoA => CoA. ATP + Dephospho-CoA <=> ADP + CoA (R00130, EC 2.7.1.24). Catalysed by dephospho-CoA kinase: coaE (AB8B28_01815).
N6-(1,2-Dicarboxyethyl)-AMP => AMP. N6-(1,2-Dicarboxyethyl)-AMP <=> Fumarate + AMP (R01083, EC 4.3.2.2). Catalysed by adenylosuccinate lyase: purB (AB8B28_04285).
UMP <=> UDP. ATP + UMP <=> ADP + UDP (R00158, EC 2.7.4.22). Catalysed by uridylate kinase: pyrH (AB8B28_03890).
D-Ribose 5-phosphate + D-Glyceraldehyde 3-phosphate + L-Glutamine => Pyridoxal phosphate. D-Ribose 5-phosphate + D-Glyceraldehyde 3-phosphate + L-Glutamine <=> Pyridoxal phosphate + L-Glutamate + 3 H2O + Orthophosphate (R10089, EC 4.3.3.6). Catalysed by pyridoxal 5'-phosphate synthase pdxS subunit: pdxS (AB8B28_04890); pyridoxal 5'-phosphate synthase pdxT subunit: pdxT (AB8B28_04895).
GTP => 7,8-Dihydroneopterin 3'-triphosphate. GTP + H2O <=> 7,8-Dihydroneopterin 3'-triphosphate + Formate (R00424, EC 3.5.4.16). Catalysed by GTP cyclohydrolase IA: folE (AB8B28_05690).
4-Methyl-5-(2-phosphooxyethyl)thiazole + 4-Amino-5-hydroxymethyl-2-methylpyrimidine diphosphate => Thiamin monophosphate. 4-Amino-5-hydroxymethyl-2-methylpyrimidine diphosphate + 4-Methyl-5-(2-phosphooxyethyl)thiazole <=> Diphosphate + Thiamin monophosphate (R03223, EC 2.5.1.3). Catalysed by thiamine-phosphate pyrophosphorylase: thiE.
Tetrahydrofolate <=> THF-L-glutamate. ATP + Tetrahydrofolate + L-Glutamate <=> ADP + Orthophosphate + THF-L-glutamate (R00942, EC 6.3.2.17). Catalysed by dihydrofolate synthase / folylpolyglutamate synthase: AB8B28_05715.
4-Amino-5-hydroxymethyl-2-methylpyrimidine => 4-Amino-2-methyl-5-(phosphooxymethyl)pyrimidine. ATP + 4-Amino-5-hydroxymethyl-2-methylpyrimidine <=> ADP + 4-Amino-2-methyl-5-(phosphooxymethyl)pyrimidine (R03471, EC 2.7.1.49). Catalysed by hydroxymethylpyrimidine/phosphomethylpyrimidine kinase: thiD.
Pyridoxal <=> Pyridoxal phosphate. ATP + Pyridoxal <=> ADP + Pyridoxal phosphate (R00174, EC 2.7.1.35). Catalysed by pyridoxine kinase: thiD (AB8B28_09365).
L-Methionine => S-Adenosyl-L-methionine. Orthophosphate + Diphosphate + S-Adenosyl-L-methionine <=> ATP + L-Methionine + H2O (R00177, EC 2.5.1.6). Catalysed by S-adenosylmethionine synthetase: metK (AB8B28_08105).
Nicotinate => Nicotinate D-ribonucleotide. Nicotinate D-ribonucleotide + Diphosphate + ADP + Orthophosphate <=> Nicotinate + 5-Phospho-alpha-D-ribose 1-diphosphate + ATP + H2O + H+ (R01724, EC 6.3.4.21). Catalysed by nicotinate phosphoribosyltransferase: pncB (AB8B28_03760).
Pyridoxine <=> Pyridoxine phosphate. ATP + Pyridoxine <=> ADP + Pyridoxine phosphate (R01909, EC 2.7.1.35). Catalysed by pyridoxine kinase: thiD.
Octanoic acid => [Lipoyl-carrier protein E2]-N6-octanoyl-L-lysine. ATP + Octanoic acid + Lipoyl-carrier protein E2 <=> [Lipoyl-carrier protein E2]-N6-octanoyl-L-lysine + AMP + Diphosphate (R12429, EC 6.3.1.20). Catalysed by lipoate---protein ligase: AB8B28_02955.
THF-polyglutamate <=> THF-polyglutamate. ATP + THF-polyglutamate(n) + L-Glutamate <=> ADP + Orthophosphate + THF-polyglutamate(n+1) (R04241, EC 6.3.2.17). Catalysed by dihydrofolate synthase / folylpolyglutamate synthase: AB8B28_05715.

## Other genes on the map
folK (AB8B28_05685): 2-amino-4-hydroxy-6-hydroxymethyldihydropteridine diphosphokinase [K00950; EC 2.7.6.3]

## Modules complete in this genome
C1-unit interconversion, prokaryotes (M00140)
Coenzyme A biosynthesis, pantothenate => CoA (M00120)
Pyridoxal phosphate biosynthesis, R5P + glyceraldehyde-3P + glutamine => pyridoxal-P (M00916)
